AGORA2 Enterococcus faecium E1622: Pyrimidine synthesis
Organism: Enterococcus faecium E1622
22 reactions and 16 genes.

reaction | equation | compartment | EC | gene rule | PMID
CBPS: Carbamoyl-Phosphate Synthase (Glutamine-Hydrolysing) | 2 ATP + L-glutamine + H2O + Bicarbonate -> 2 ADP + Carbamoyl phosphate + L-glutamate + 2 H+ + phosphate | cytosol | 6.3.5.5 | 1138905.3.375_4.peg or 1138905.3.376_1.peg | -
ASPCT: aspartate carbamoyltransferase | L-aspartate + Carbamoyl phosphate -> N-Carbamoyl-L-aspartate + H+ + phosphate | cytosol | 2.1.3.2 | 1138905.3.373_5.peg | -
DHORTS: Dihydroorotase | (S)-dihydroorotate + H2O <-> N-Carbamoyl-L-aspartate + H+ | cytosol | 3.5.2.3 | 1138905.3.374_6.peg | -
CTPS2: CTP Synthase (Glutamine) | ATP + L-glutamine + H2O + UTP -> ADP + CTP + L-glutamate + 2 H+ + phosphate | cytosol | 6.3.4.2 | 1138905.3.1989_19.peg | -
DHORDfum: Fumarate dependent DHORD | (S)-dihydroorotate + Fumarate -> Orotate + Succinate | cytosol | 1.3.98.1 | 1138905.3.447_9.peg | -
OROTPT: Orotidine-5-phosphate pyrophosphate phosphoribosyltransferase | Orotate + 5-Phospho-alpha-D-ribose 1-diphosphate -> Orotidine 5-phosphate + Diphosphate | cytosol | 2.4.2.10 | 1138905.3.380_13.peg | -
OMPDC: Orotidine-5-Phosphate Decarboxylase | H+ + Orotidine 5-phosphate -> CO2 + UMP | cytosol | 4.1.1.23 | 1138905.3.379_14.peg | -
URIK1: Uridine Kinase (ATP:Uridine) | ATP + Uridine -> ADP + H+ + UMP | cytosol | 2.7.1.213, 2.7.1.48 | OIM_RS13310 | -
URIK10: cytidine kinase (dCTP:Cytidine) | Cytidine + dCTP -> CMP + dCDP + H+ | cytosol | 2.7.1.48 | OIM_RS13310 | -
URIK11: cytidine kinase (dUTP:Cytidine) | Cytidine + dUTP -> CMP + dUDP + H+ | cytosol | 2.7.1.48 | OIM_RS13310 | -
URIK12: cytidine kinase (dATP:Cytidine) | Cytidine + dATP -> CMP + dADP + H+ | cytosol | 2.7.1.48 | OIM_RS13310 | -
URIK13: cytidine kinase (dGTP:Cytidine) | Cytidine + dGTP -> CMP + dGDP + H+ | cytosol | 2.7.1.48 | OIM_RS13310 | -
URIK14: cytidine kinase (dTTP:Cytidine) | Cytidine + dTTP -> CMP + dTDP + H+ | cytosol | 2.7.1.48 | OIM_RS13310 | -
URIK2: uridine kinase (GTP:Uridine) | GTP + Uridine -> GDP + H+ + UMP | cytosol | 2.7.1.48 | OIM_RS13310 | -
URIK3: uridine kinase (ITP:Uridine) | ITP(3-) + Uridine -> H+ + IDP(3-) + UMP | cytosol | 2.7.1.48 | OIM_RS13310 | -
URIK4: uridine kinase (UTP:Uridine) | Uridine + UTP -> H+ + UDP + UMP | cytosol | 2.7.1.48 | OIM_RS13310 | -
URIK5: uridine kinase (dCTP:Uridine) | dCTP + Uridine -> dCDP + H+ + UMP | cytosol | 2.7.1.48 | OIM_RS13310 | -
URIK6: uridine kinase (dUTP:Uridine) | dUTP + Uridine -> dUDP + H+ + UMP | cytosol | 2.7.1.48 | OIM_RS13310 | -
URIK7: uridine kinase (dATP:Uridine) | dATP + Uridine -> dADP + H+ + UMP | cytosol | 2.7.1.48 | OIM_RS13310 | -
URIK8: uridine kinase (dGTP:Uridine) | dGTP + Uridine -> dGDP + H+ + UMP | cytosol | 2.7.1.48 | OIM_RS13310 | -
URIK9: uridine kinase (dTTP:Uridine) | dTTP + Uridine -> dTDP + H+ + UMP | cytosol | 2.7.1.48 | OIM_RS13310 | -
YUMPS: yUMP synthetase | alpha-D-Ribose 5-phosphate + uracil <-> H2O + Pseudouridine 5-phosphate | cytosol | 4.2.1.70 | (OIM_RS09170 and (OIM_RS13710 or OIM_RS12855)) or unknown genes and OIM_RS06250 and OIM_RS07500 and unknown gene and (OIM_RS13320 or OIM_RS17910)) | -